978 (emmaatlls/git_repository_emma): Propanoate metabolism
Organism: an organism or community that the file does not name
4 reactions and 4 genes.
The model file names no subsystems; reactions are grouped by the subsystem or pathway that their identifiers have in BiGG, VMH, KEGG or MetaCyc, so a group may be only a fragment of its pathway.

1. Acetyl-CoA synthase (propionate) (ACS2), EC 6.2.1.17
   ATP + CoA + Propionate (n-C3:0) -> AMP + Propanoyl-CoA + Diphosphate  (cytosol)
   Genes: JMOCGI_03042

2. Propionyl-CoA carboxylase (PPCOAC), EC 6.4.1.3
   ATP + Bicarbonate + Propanoyl-CoA -> ADP + H+ + (S)-Methylmalonyl-CoA + Phosphate  (cytosol)
   Genes: JMOCGI_01428 and JMOCGI_01448

3. PPNDH2
   FAD + Propanoyl-CoA <-> FADH2 + Propenoyl-CoA  (cytosol)
   Genes: JMOCGI_00789

4. (S)-Methylmalonate semialdehyde:NAD+ oxidoreductase (CoA-propanoylating) (MMTSAO), EC 1.2.1.27
   CoA + (S)-Methylmalonate semialdehyde + NAD+ -> CO2 + NADH + Propanoyl-CoA  (cytosol)
   Genes: JMOCGI_00789

Genes: JMOCGI_03042, JMOCGI_00789, JMOCGI_01428, JMOCGI_01448